One subsystem of 1382924.3 (emmamglass/Bacterial_Pathogens_GENRE_Database), a genome-scale metabolic model of Helicobacter pylori oki422: 7 reactions and 11 genes.
The model file names no subsystems; reactions are grouped by the subsystem or pathway that their identifiers have in BiGG, VMH, KEGG or MetaCyc, so a group may be only a fragment of its pathway.
The model names genes by KEGG entries, such as hmo:HM1_1592. These are probably homologs, not this organism's own genes.

reaction | equation | compartment | EC | gene rule | PMID
Udp-N-Acetylmuramoyl-L-Alanyl-D-Glutamyl-L-Lysine:Alanyl-D-Alanine Ligase (Adp-Forming) | UDP-N-acetylmuramoyl-L-alanyl-D-glutamyl-L-lysine + ATP + Ala-Ala <-> UDP-N-acetylmuramoyl-L-alanyl-D-glutamyl-L-lysyl-D-alanyl-D-alanine + ADP + Phosphate + H+ | cytosol | 6.3.2.10 | hmo:HM1_1592 or hpyc:HPOKI112_03345 or slac:SKTS_14590 | -
[Poly-N-Acetyl-D-Glucosaminyl-(1->4)-(N-Acetyl-D-Muramoylpentapeptide)]-Diphosphoundecaprenol:[N-Acetyl-D-Glucosaminyl-(1->4)-N-Acetyl-D-Muramoylpentapeptide]-Diphosphoundecaprenol Polysaccharidetransferase | Bactoprenyl diphosphate -> Undecaprenyl-diphospho-N-acetylmuramoyl--N-acetylglucosamine-L-ala-D-glu-meso-2-6-diaminopimeloyl-D-ala-D-ala | cytosol | 2.4.1.129 | toc:Toce_0254 or pft:JBW_02086 or nmv:NITMOv2_4097 | -
Udp-N-Acetyl-D-Glucosamine:Undecaprenyl-Diphospho-N-Acetylmuramoyl-L-Alanyl-Gamma-D-Glutamyl-Meso-2,6-Diaminopimeloyl-D-Alanyl-D-Alanine 4-Beta-N-Acetylglucosaminlytransferase | Undecaprenyl-diphospho-N-acetylmuramoyl-L-alanyl-D-glutamyl-meso-2-6-diaminopimeloyl-D-alanyl-D-alanine + UDP-N-acetylglucosamine <-> Undecaprenyl-diphospho-N-acetylmuramoyl--N-acetylglucosamine-L-ala-D-glu-meso-2-6-diaminopimeloyl-D-ala-D-ala + UDP | cytosol | 2.4.1.227 | lxy:O159_16300 or hpyf:HPOKI422_06110 | -
Undecaprenyl-diphosphate phosphohydrolase | Bactoprenyl diphosphate + H2O -> Undecaprenylphosphate + Phosphate + 2 H+ | cytosol | 3.6.1.27 | hpyc:HPOKI112_02770 or hcm:HCD_02085 | -
Udpmurac(Oyl-L-Ala-D-Gamma-Glu-L-Lys-D-Ala-D-Ala):Undecaprenyl-Phosphate Phospho-N-Acetylmuramoyl-Pentapeptide-Transferase | UDPMurAc(oyl-L-Ala-D-gamma-Glu-L-Lys-D-Ala-D-Ala) + Undecaprenylphosphate <-> MurAc(oyl-L-Ala-D-gamma-Glu-L-Lys-D-Ala-D-Ala)-diphospho- undecaprenol + UMP | cytosol | 2.7.8.13 | heb:U063_0801 | -
Udp-N-Acetylmuramoyl-L-Alanyl-Gamma-D-Glutamyl-Meso-2,6-Diaminopimeloyl-D-Alanyl-D-Alanine:Undecaprenyl-Phosphate Phospho-N-Acetylmuramoyl-Pentapeptide-Transferase | Undecaprenylphosphate + UDP-N-acetylmuramoyl-L-alanyl-D-glutamyl-6-carboxy-L-lysyl-D-alanyl- D-alanine <-> UMP + Undecaprenyl-diphospho-N-acetylmuramoyl-L-alanyl-D-glutamyl-meso-2-6-diaminopimeloyl-D-alanyl-D-alanine | cytosol | 2.7.8.13 | heb:U063_0801 | -
Udp-N-Acetyl-D-Glucosamine:N-Acetyl-Alpha-D-Muramyl(Oyl-L-Ala-Gamma-D-Glu-L-Lys-D-Ala-D-Ala)-Diphosphoundecaprenol 4-Beta-N-Acetylglucosaminlytransferase | MurAc(oyl-L-Ala-D-gamma-Glu-L-Lys-D-Ala-D-Ala)-diphospho- undecaprenol + UDP-N-acetylglucosamine <-> Undecaprenyl-diphospho-N-acetylmuramoyl-(N-acetylglucosamine)-L-alanyl-gamma-D-glutamyl-L-lysyl-D-alanyl-D-alanine + UDP | cytosol | 2.4.1.227 | lxy:O159_16300 or hpyf:HPOKI422_06110 | -

Genes: hmo:HM1_1592, hpyc:HPOKI112_03345, slac:SKTS_14590, toc:Toce_0254, pft:JBW_02086, nmv:NITMOv2_4097, lxy:O159_16300, hpyf:HPOKI422_06110, hpyc:HPOKI112_02770, hcm:HCD_02085, heb:U063_0801

Subsystem: Peptidoglycan biosynthesis